One subsystem of 1624.699 (emmamglass/ProbioticsAndWomensHealth), a genome-scale metabolic model of Ligilactobacillus salivarius: 3 reactions and 4 genes.
The model file names no subsystems; reactions are grouped by the subsystem or pathway that their identifiers have in BiGG, VMH, KEGG or MetaCyc, so a group may be only a fragment of its pathway.
The model names genes by KEGG entries, such as lsl:LSL_1268. These are probably homologs, not this organism's own genes.

reaction | equation | compartment | EC | gene rule | PMID
2,3-cis-polyol(DPN) dehydrogenase (C3-5) | Xylitol + NAD ⇌ D-Lyxulose + NADH + H+ | cytosol | 1.1.1.9 | lsj:LSJ_2204c or lsj:LSJ_2203c | -
GALU | UTP + Glucose-1-phosphate ⇌ PPi + UDP-glucose | cytosol | 2.7.7.9 | lsl:LSL_1268 | -
D-xylose:NADP+ 1-oxidoreductase | beta-D-Xylose + NADP ⇌ D-Xylonolactone + NADPH + H+ | cytosol | 1.1.1.179 | ppol:X809_04420 | -

Genes: lsj:LSJ_2204c, lsj:LSJ_2203c, lsl:LSL_1268, ppol:X809_04420

Subsystem: Pentose and glucuronate interconversions